One subsystem of iCHO3K_cho_generic_unblocked (LewisLabUCSD/iCHO3K), a genome-scale metabolic model of an organism or community that the file does not name: 12 reactions.
The model file names no subsystems; reactions are grouped by the subsystem or pathway that their identifiers have in BiGG, VMH, KEGG or MetaCyc, so a group may be only a fragment of its pathway.

1. binding of betaglucans with glycocholate in the intestinal lumen, reducing serum cholsterol levels.
   beta-glucans + glycocholate → beta glucan-glycocholate complex  (extracellular space)

2. binding of betaglucans with taurocholate in the intestinal lumen, reducing serum cholsterol levels.
   beta-glucans + taurocholic acid c26h45no7s → beta glucan-taurocholic acid complex  (extracellular space)

3. binding of betaglucans with taurodeoxycholate in the intestinal lumen, reducing serum cholsterol levels.
   beta-glucans + taurodeoxycholate → beta glucan-taurodeoxycholic acid complex  (extracellular space)

4. binding of guar gums with deoxyxholic acid in the intestinal lumen, reducing serum cholsterol levels.
   deoxycholate + gums → guar gum-deoxyxholic acid complex  (extracellular space)

5. Binding of guar gums with glycocholate in the intestinal lumen, reducing serum cholsterol levels.
   glycocholate + gums → guar gum-glycocholate complex  (extracellular space)

6. Binding of guar gums with taurocholate in the intestinal lumen, reducing serum cholsterol levels.
   gums + taurocholic acid c26h45no7s → guar gum-taurocholic acid complex  (extracellular space)

7. binding of pectins with deoxycholic acid in the intestinal lumen, reducing serum cholsterol levels.
   deoxycholate + H+ + pectins → pectin-deoxycholic acid complex  (extracellular space)

8. binding of pectins with glycocholate in the intestinal lumen, reducing serum cholsterol levels.
   glycocholate + H+ + pectins → pectin-glycocholate complex  (extracellular space)

9. Binding of pectins with taurocholate in the intestinal lumen, reducing serum cholsterol levels.
   H+ + pectins + taurocholic acid c26h45no7s → pectin-taurocholic acid complex  (extracellular space)

10. binding of psyllium with glycocholate in the intestinal lumen, reducing serum cholsterol levels.
   glycocholate + psyllium → psillium-glycocholic acid complex  (extracellular space)

11. binding of psyllium with taurocholate in the intestinal lumen, reducing serum cholsterol levels.
   psyllium + taurocholic acid c26h45no7s → psyllium-taurocholic acid complex  (extracellular space)

12. binding of psyllium with taurodeoxycholate in the intestinal lumen, reducing serum cholsterol levels.
   psyllium + taurodeoxycholate → psyllium-taurodeoxycholic acid complex  (extracellular space)

Subsystem: Dietary fiber binding